Reactions with no subsystem in [Clostridium] asparagiforme == lavalense (metagenomic species pangenome msp_0360) (part 1 of 2)
Subsystem of Gut microbiome atlas model msp_0360, a genome-scale metabolic model of [Clostridium] asparagiforme == lavalense (metagenomic species pangenome msp_0360). It holds 391 reactions.

1. 4-(4-Deoxy-beta-D-gluc-4-enuronosyl)-D-galacturonate lyase, EC 4.2.2.6
   4-(4-Deoxy-beta-D-gluc-4-enuronosyl)-D-galacturonate => 2 5-Dehydro-4-deoxy-D-glucuronate  (cytosol)

2. Triphosphate phosphohydrolase, EC 3.6.1.25, 3.6.1.1
   Phosphate + PPi => H2O + Triphosphate  (cytosol)

3. ATP:polyphosphate phosphotransferase, EC 2.7.4.1
   ADP + H+ + Triphosphate => ATP + PPi  (cytosol)

4. adenylate kinase (Inorganic triphosphate), EC 2.7.4.3
   AMP + H+ + Triphosphate <=> ADP + PPi  (cytosol)

5. Adenosine 3',5'-bisphosphate 3'(2')-phosphohydrolase, EC 3.1.3.7
   H2O + Adenosine 3-5-bisphosphate => Phosphate + AMP + H+  (cytosol)

6. S-Adenosyl-L-homocysteine aminohydrolase, EC 3.5.4.28
   NH3 + S-Inosyl-L-homocysteine => H2O + S-Adenosyl-homocysteine + H+  (cytosol)

7. S-Adenosyl-L-methionine:uroporphyrin-III C-methyltransferase, EC 2.1.1.107
   2 S-Adenosyl-L-methionine + 2 H+ + Uroporphyrin III <=> 2 S-Adenosyl-homocysteine + Sirohydrochlorin  (cytosol)

8. uroporphyrinogen methyltransferase, EC 2.1.1.107
   2 S-Adenosyl-L-methionine + UroporphyrinogenIII <=> 2 S-Adenosyl-homocysteine + 4 H+ + Sirohydrochlorin  (cytosol)

9. sirohydrochlorin ferrochelatase
   Fe2+ + Sirohydrochlorin <=> 2 H+ + Siroheme  (cytosol)

10. Biomass_Bacteria
   54.613 H2O + 59.98 ATP + 0.001787 NAD + 4.5e-05 NADH + 0.000335 NADPH + 0.000112 NADP + 0.000168 CoA + 0.01128 NH3 + 0.000223 FAD + 0.000223 Pyridoxal phosphate + 0.000223 S-Adenosyl-L-methionine + 0.000279 Acetyl-CoA + 0.2557 L-Glutamate + 0.000223 Heme + 0.003008 Mn2+ + 0.5953 Glycine + 0.003008 Zn2+ + 0.4991 L-Alanine + 0.2091 GTP + 0.3334 L-Lysine + 0.2342 L-Aspartate + 0.000223 GSH + 0.00376 Sulfate + 0.2874 L-Arginine + 0.1298 CTP + 0.2557 L-Glutamine + 0.2097 L-Serine + 0.000223 TPP + 0.003008 Cu2+ + 0.1493 L-Methionine + 0.1401 UTP + 0.004512 Ca2+ + 0.05523 L-Tryptophan + 0.18 L-Phenylalanine + 0.134 L-Tyrosine + 3.1e-05 Malonyl-CoA + 9.8e-05 Succinyl-CoA + 0.08899 L-Cysteine + 0.000223 Tetrahydrofolate + 0.004512 Cl- + 0.4378 L-Leucine + 0.02481 dATP + 0.03327 Putrescine + 0.0921 L-Histidine + 0.000223 5-10-Methylenetetrahydrofolate + 0.2148 L-Proline + 0.2342 L-Asparagine + 0.003008 Co2+ + 0.4119 L-Valine + 0.2465 L-Threonine + 0.000223 10-Formyltetrahydrofolate + 0.000223 Chorismate + 0.000223 Riboflavin + 0.02561 dGTP + 0.007519 Mg + 0.006744 Spermidine + 0.2823 L-Isoleucine + 0.000223 5-Methyltetrahydrofolate + 0.02561 dCTP + 0.02481 TTP + 0.000223 Siroheme + 5.5e-05 Bactoprenyl diphosphate + 0.006767 Fe2+ + 0.006767 fe3 + 0.001345 two linked disacharide tripeptide murein units (uncrosslinked, middle of chain) + 0.000605 two disacharide linked murein units, tripeptide crosslinked tetrapeptide (A2pm->D-ala) (middle of chain) + 0.005381 two linked disacharide tetrapeptide murein units (uncrosslinked, middle of chain) + 0.005448 two disacharide linked murein units, tetrapeptide corsslinked tetrapeptide (A2pm->D-ala) (middle of chain) + 0.000673 three disacharide linked murein units (tetrapeptide crosslinked tetrapeptide (A2pm->D-ala) & tetrapeptide corsslinked tetrapeptide (A2pm->D-ala)) (middle of chain) => 59.81 ADP + 58.8062 Phosphate + 0.7498 PPi + 59.81 H+ + Biomass  (cytosol)

11. 2,3-Diaminopropionate ammonia-lyase, EC 4.3.1.15
   H2O + H+ + 2,3-Diaminopropionate => 2 NH3 + Pyruvate  (cytosol)

12. Cystathionine L-homocysteine-lyase (deaminating), EC 4.4.1.8
   H2O + Cystathionine <=> NH3 + Pyruvate + Homocysteine  (cytosol)

13. 2-Acetolactate pyruvate-lyase (carboxylating), EC 2.2.1.6
   TPP + ALCTT <=> Pyruvate + 2-Hydroxyethyl-ThPP  (cytosol)

14. (2S)-2-{[1-(R)-carboxyethyl]amino}pentanoate dehydrogenase (NAD+,, EC 1.5.1.28
   NADH + Pyruvate + H+ + L-Norvaline => H2O + NAD + (2S)-2-{[1-(R)-Carboxyethyl]amino}pentanoate  (cytosol)

15. rxn05938, EC 1.2.7.1
   CoA + Pyruvate + Oxidizedferredoxin => CO2 + Acetyl-CoA + H+ + Reducedferredoxin  (cytosol)

16. dTDP-4-acetamido-4,6-dideoxy-D-glucose:2-oxoglutarate, EC 2.6.1.33
   CoA + 2-Oxoglutarate + H+ + dTDP-4-acetamido-4,6-dideoxy-D-glucose <=> Acetyl-CoA + L-Glutamate + dTDP-4-oxo-6-deoxy-D-glucose  (cytosol)

17. Acetyl-CoA:carbon-dioxide ligase (ADP-forming), EC 6.4.1.2
   Acetyl-CoA + Carboxybiotin-carboxyl-carrier protein => Malonyl-CoA + Holo-[carboxylase]  (cytosol)

18. biotin-carboxyl-carrier-protein:carbon-dioxide ligase (ADP-forming), EC 6.3.4.14
   ATP + H2CO3 + Holo-[carboxylase] <=> ADP + Phosphate + H+ + Carboxybiotin-carboxyl-carrier protein  (cytosol)

19. Spermidine acetyltransferase (N8), EC 2.3.1.57
   Acetyl-CoA + Spermidine => CoA + H+ + N8-Acetylspermidine  (cytosol)

20. Spermidine acetyltransferase (spermine), EC 2.3.1.57
   2 Acetyl-CoA + Spermine => 2 CoA + 2 H+ + N1,N12-Diacetylspermine  (cytosol)

21. Aromatic-amino-acid:2-oxoglutarate aminotransferase, EC 2.6.1.57
   L-Glutamate + Aromatic oxo acid => 2-Oxoglutarate + 3 H+ + Aromatic amino acid  (cytosol)

22. 4-Hydroxy-L-glutamate:2-oxoglutarate aminotransferase, EC 2.6.1.23, 2.6.1.1
   2-Oxoglutarate + 4-Hydroxy-L-glutamate <=> L-Glutamate + 4-Hydroxy-2-oxoglutarate  (cytosol)

23. D-Lysine:2-oxoglutarate aminotransferase, EC 2.6.1.21
   2-Oxoglutarate + D-Lysine <=> L-Glutamate + 2-Oxo-6-aminocaproate  (cytosol)

24. Oxalosuccinate:NADP+ oxidoreductase (decarboxylating), EC 1.1.1.42
   NADPH + CO2 + 2-Oxoglutarate => NADP + 2 H+ + Oxalosuccinate  (cytosol)

25. 2-oxoglutarate synthase (rev), EC 1.2.7.3
   CO2 + H+ + Succinyl-CoA + Reducedferredoxin <=> CoA + 2-Oxoglutarate + Oxidizedferredoxin  (cytosol)

26. rxn11732, EC 1.1.1.95
   NADH + 2-Oxoglutarate + H+ => NAD + 2-Hydroxyglutarate  (cytosol)

27. Reduced ferredoxin:H+ oxidoreductase, EC 1.12.7.2
   2 Oxidizedferredoxin + H2 => 2 H+ + 2 Reducedferredoxin  (cytosol)

28. Ferredoxin:NADP+ oxidoreductase, EC 1.18.1.2
   NADP + H+ + Reducedferredoxin <=> NADPH + Oxidizedferredoxin  (cytosol)

29. 2-oxobutanoate:ferredoxin 2-oxidoreductase (CoA-propionylating), EC 1.2.7.1, 1.2.7.2
   CoA + 2-Oxobutyrate + Oxidizedferredoxin <=> CO2 + H+ + Propionyl-CoA + Reducedferredoxin  (cytosol)

30. 3-(indol-3-yl)pyruvate:ferredoxin oxidoreductase, EC 1.2.7.8
   CO2 + H+ + S-2-(Indol-3-yl)acetyl-CoA + Reducedferredoxin => CoA + Indolepyruvate + Oxidizedferredoxin  (cytosol)

31. Ferredoxin:NAD oxidoreductase, EC 1.18.1.3
   NADH + Oxidizedferredoxin => NAD + H+ + Reducedferredoxin  (cytosol)

32. Phosphoenolpyruvate:protein-L-histidine N-pros-phosphotransferase, EC 2.7.3.9
   Pyruvate + H+ + Protein N-pros-phosphohistidine => Phosphoenolpyruvate + Protein histidine  (cytosol)

33. CTP:pyruvate O2-phosphotransferase, EC 2.7.1.40
   Phosphoenolpyruvate + CDP => Pyruvate + CTP  (cytosol)

34. PDH2, EC 1.2.7.1
   CoA + Pyruvate + FMN + H+ => CO2 + Acetyl-CoA + FMNH2  (cytosol)

35. TMDSf, EC 2.1.1.45
   5-10-Methylenetetrahydrofolate + dUMP + FMNH2 <=> FMN + Tetrahydrofolate + dTMP  (cytosol)

36. 4-oxalcitromalate aldolase, EC 4.1.3.17
   4-oxalcitromalate <=> Pyruvate + Oxaloacetate  (cytosol)

37. rxn90004, EC 2.7.1.40
   Pyruvate + dCTP <=> Phosphoenolpyruvate + dCDP  (cytosol)

38. UTP:pyruvate O2-phosphotransferase, EC 2.7.1.40
   UDP + Phosphoenolpyruvate => Pyruvate + UTP  (cytosol)

39. rxn90005, EC 2.7.1.40
   Pyruvate + TTP <=> Phosphoenolpyruvate + dTDP  (cytosol)

40. ITP:pyruvate O2-phosphotransferase, EC 2.7.1.40
   Phosphoenolpyruvate + IDP => Pyruvate + ITP  (cytosol)

41. ITP:D-fructose-6-phosphate 1-phosphotransferase, EC 2.7.1.11
   ITP + D-fructose-6-phosphate => IDP + D-fructose-1,6-bisphosphate  (cytosol)

42. adentylate kinase (ITP), EC 2.7.4.3
   AMP + ITP <=> ADP + IDP  (cytosol)

43. ITP:Sedoheptulose 7-phosphate 1-phosphotransferase, EC 2.7.1.11
   ITP + Sedoheptulose7-phosphate => IDP + Sedoheptulose 1,7-bisphosphate  (cytosol)

44. UTP:D-fructose-6-phosphate 1-phosphotransferase, EC 2.7.1.11
   UTP + D-fructose-6-phosphate => UDP + D-fructose-1,6-bisphosphate  (cytosol)

45. UTP:Sedoheptulose 7-phosphate 1-phosphotransferase, EC 2.7.1.11
   UTP + Sedoheptulose7-phosphate => UDP + Sedoheptulose 1,7-bisphosphate  (cytosol)

46. CTP:D-fructose-6-phosphate 1-phosphotransferase, EC 2.7.1.11
   CTP + D-fructose-6-phosphate => CDP + D-fructose-1,6-bisphosphate  (cytosol)

47. CTP:Sedoheptulose 7-phosphate 1-phosphotransferase, EC 2.7.1.11
   CTP + Sedoheptulose7-phosphate => CDP + Sedoheptulose 1,7-bisphosphate  (cytosol)

48. ribonucleoside-triphosphate reductase (CTP) (flavodoxin)
   CTP + flavodoxin (reduced) <=> H2O + dCTP + flavodoxin (oxidized)  (cytosol)

49. flavodoxin reductase (NADPH), EC 1.18.1.2
   NADPH + H+ + flavodoxin (oxidized) <=> NADP + flavodoxin (reduced)  (cytosol)

50. ribonucleoside-triphosphate reductase (ATP) (flavodoxin)
   ATP + flavodoxin (reduced) <=> H2O + dATP + flavodoxin (oxidized)  (cytosol)

51. rxn90003, EC 2.7.2.3
   H+ + dATP + 3-Phosphoglycerate <=> dADP + 1,3-Bisphospho-D-glycerate  (cytosol)

52. rxn90002, EC 2.7.2.3
   H+ + 3-Phosphoglycerate + dGTP <=> 1,3-Bisphospho-D-glycerate + dGDP  (cytosol)

53. mevalonate kinase (ctp), EC 2.7.1.36
   CTP + Mevalonic acid => CDP + 5-phosphomevalonate  (cytosol)

54. phosphopantothenate-cysteine ligase, EC 6.3.2.5
   CTP + L-Cysteine + 4-phosphopantothenate => Phosphate + H+ + CDP + (R)-4'-Phosphopantothenoyl-L-cysteine  (cytosol)

55. (S)-2-Aceto-2-hydroxybutanoate pyruvate-lyase (carboxylating), EC 2.2.1.6
   2-Oxobutyrate + 2-Hydroxyethyl-ThPP => TPP + 2-Aceto-2-hydroxybutanoate  (cytosol)

56. D-xylulose-5-phosphate:thiamin diphosphate, EC 2.2.1.1, 2.2.1.3
   TPP + D-Xylulose5-phosphate <=> Glyceraldehyde3-phosphate + 2-(1,2-Dihydroxyethyl)-TPP  (cytosol)

57. D-Sedoheptulose-7-phosphate:thiamin diphosphate, EC 2.2.1.1
   TPP + Sedoheptulose7-phosphate <=> ribose-5-phosphate + 2-(1,2-Dihydroxyethyl)-TPP  (cytosol)

58. Acetamide amidohydrolase, EC 3.5.1.4
   H2O + Acetamide => NH3 + Acetate  (cytosol)

59. O-Acetylhomoserine succinate-lyase (adding cysteine), EC 2.5.1.48
   Selenocysteine + O-Acetylhomoserine <=> Acetate + H+ + Selenocystathionine  (cytosol)

60. Selenocystathionine Lysteine-lyase (deaminating), EC 4.4.1.1
   H2O + Selenocystathionine <=> NH3 + 2-Oxobutyrate + Selenocysteine  (cytosol)

61. Acetyl-CoA:glycine C-acetyltransferase, EC 2.3.1.29
   CoA + 2-Amino-acetoacetate => Acetyl-CoA + Glycine  (cytosol)

62. thiazole phosphate synthesis (xylulose 5-phosphate), yeast-specific
   Glycine + H+ + L-Cysteine + D-Xylulose5-phosphate + O-Acetyl-L-homoserine => 3 H2O + CO2 + NH3 + Pyruvate + Acetate + GABA + 4-Methyl-5--2-phosphoethyl-thiazole  (cytosol)

63. acetyl-phosphate ammonia:thioredoxin disulfide, EC 1.21.4.2
   Phosphate + Glycine + 2 H+ + trdrd => H2O + NH3 + Acetylphosphate + trdox  (cytosol)

64. acetyl-phosphate methylamine:thioredoxin disulfide, EC 1.21.4.3
   H2O + Methanamine + Acetylphosphate + trdox <=> Phosphate + 2 H+ + Sarcosine + trdrd  (cytosol)

65. cysteine synthase (Thiosulfate), EC 4.2.99.8, 2.5.1.47, 2.5.1.49
   H2S2O3 + O-Acetyl-L-serine + trdrd => Acetate + Sulfite + L-Cysteine + trdox  (cytosol)

66. O-Succinyl-L-homoserine succinate-lyase (adding cysteine), EC 2.5.1.48, 4.2.99.9
   Succinate + Cystathionine <=> L-Cysteine + O-Succinyl-L-homoserine  (cytosol)

67. 2'-Deoxyribonucleoside diphosphate:oxidized-thioredoxin, EC 1.17.4.1
   trdrd + Ribonucleoside diphosphate => H2O + 2'-Deoxyribonucleoside diphosphate + trdox  (cytosol)

68. 2'-Deoxyribonucleoside triphosphate:oxydized-thioredoxin, EC 1.17.4.2
   Ribonucleoside triphosphate + trdrd => H2O + 2'-Deoxyribonucleoside triphosphate + trdox  (cytosol)

69. acetyl-phosphate trimethylamine:thioredoxin disulfide, EC 1.21.4.4
   Phosphate + 2 H+ + BET + trdrd => H2O + Acetylphosphate + (CH3)3N + trdox  (cytosol)

70. ATP:D-fructose 6-phosphotransferase, EC 2.7.1.1, 2.7.1.4
   ATP + D-Fructose => ADP + D-fructose-6-phosphate  (cytosol)

71. Pyrophosphate:D-fructose-6-phosphate 1-phosphotransferase, EC 2.7.1.90
   PPi + D-fructose-6-phosphate => Phosphate + H+ + D-fructose-1,6-bisphosphate  (cytosol)

72. D-Glucose-6-phosphate ketol-isomerase, EC 5.3.1.9
   D-glucose-6-phosphate <=> D-fructose-6-phosphate  (cytosol)

73. D-Mannose-6-phosphate ketol-isomerase, EC 5.3.1.8
   D-mannose-6-phosphate <=> D-fructose-6-phosphate  (cytosol)

74. trans-1,2-dihydrobenzene-1,2-diol:NADP+ oxidoreductase, EC 1.3.1.20
   NADP + trans-1,2-Dihydrobenzene-1,2-diol => NADPH + H+ + Catechol  (cytosol)

75. 6-Phospho-beta-D-glucosyl-(1,4)-D-gluxose glucohydrolase, EC 3.2.1.86
   H2O + cellobiose 6-phoshate => D-Glucose + D-glucose-6-phosphate  (cytosol)

76. Amylomaltase (maltohexaose), EC 2.4.1.25
   Maltose + Maltohexaose <=> D-Glucose + Maltoheptaose  (cytosol)

77. Glucokinase, EC 2.7.1.2
   ATP + D-Glucose => ADP + beta-D-Glucose 6-phosphate  (cytosol)

78. beta-glucosidase (methyl-alpha-D-glucoside), EC 3.2.1.21
   H2O + alpha-Methyl-D-glucoside <=> D-Glucose + Methanol  (cytosol)

79. beta-glucosidase, EC 3.2.1.21
   H2O + beta-Methylglucoside <=> D-Glucose + Methanol  (cytosol)

80. Protein-L-glutamate-O4-methyl-ester acylhydrolase, EC 3.1.1.61
   H2O + Protein glutamate methyl ester <=> H+ + Methanol + Protein glutamate  (cytosol)

81. S-Adenosyl-L-methionine:protein-L-glutamate O-methyltransferase, EC 2.1.1.80
   S-Adenosyl-L-methionine + Protein glutamate => S-Adenosyl-homocysteine + Protein glutamate methyl ester  (cytosol)

82. rxn11511, EC 3.5.-.-
   H2O + Fructoselysine 6-phosphate <=> L-Lysine + D-glucose-6-phosphate  (cytosol)

83. Lysyl-tRNA synthetase, EC 6.1.1.6
   ATP + L-Lysine + H+ + tRNA(Lys) => PPi + AMP + L-Lysine-tRNA (Lys)  (cytosol)

84. Glycerophosphodiester glycerophosphohydrolase, EC 3.1.4.46
   H2O + Glycerophosphodiester => Alcohol + Glycerol-3-phosphate  (cytosol)

85. G3POA_BS, EC 2.3.1.15
   Glycerol-3-phosphate + 0.1 Palmitoyl-CoA + 0.03 strcoa + 0.03 Myristoyl-CoA + 0.07 fa11coa + 0.17 fa12coa + 0.01 fa1coa + 0.2 fa3coa + 0.34 fa4coa + 0.05 fa6coa <=> CoA + 0.01 1ag3p_BS  (cytosol)

86. glycerol-3-phosphate O-acyltransferase, EC 2.3.1.15
   Glycerol-3-phosphate + 0.1 Palmitoyl-CoA + 0.03 strcoa + 0.03 Myristoyl-CoA + 0.07 Iso-C17:0 CoA + 0.17 Anteiso-C17:0 CoA + 0.01 Iso-C14:0 CoA + 0.2 Iso-C15:0 CoA + 0.34 Anteiso-C15:0 CoA + 0.05 Iso-C16:0 CoA <=> CoA + 0.01 1ag3p_BS  (cytosol)

87. glycerol-3-phosphate acyltransferase (C12:0), EC 2.3.1.15
   Glycerol-3-phosphate + Dodecanoyl-ACP => ACP + 1-dodecanoyl-sn-glycerol 3-phosphate  (cytosol)

88. 1-tetradec-7-enoyl-sn-glycerol 3-phosphate O-acyltransferase (n-C14:1), EC 2.3.1.51
   Tetradecenoyl-ACP + 1-tetradec-7-enoyl-sn-glycerol 3-phosphate <=> ACP + 1,2-ditetradec-7-enoyl-sn-glycerol 3-phosphate  (cytosol)

89. 1-octadec-7-enoyl-sn-glycerol 3-phosphate O-acyltransferase (n-C18:1), EC 2.3.1.51
   Octadecenoyl-ACP + 1-octadec-11-enoyl-sn-glycerol 3-phosphate <=> ACP + 1,2-dioctadec-11-enoyl-sn-glycerol 3-phosphate  (cytosol)

90. glycerol-3-phosphate acyltransferase (C14:1), EC 2.3.1.15
   Glycerol-3-phosphate + Tetradecenoyl-ACP <=> ACP + 1-tetradec-7-enoyl-sn-glycerol 3-phosphate  (cytosol)

91. glycerol-3-phosphate acyltransferase (C18:1), EC 2.3.1.15
   Glycerol-3-phosphate + Octadecenoyl-ACP <=> ACP + 1-octadec-11-enoyl-sn-glycerol 3-phosphate  (cytosol)

92. Lysophospholipase L1 (2-acylglycerophosphotidate, n-C18:1) (periplasm), EC 3.1.1.5
   H2O + 1-octadec-11-enoyl-sn-glycerol 3-phosphate => H+ + Glycerol-3-phosphate + octadecenoate  (cytosol)

93. glycerol-3-phosphate acyltransferase (C14:0), EC 2.3.1.15
   Glycerol-3-phosphate + Myristoyl-ACP => ACP + 1-tetradecanoyl-sn-glycerol 3-phosphate  (cytosol)

94. 1-tetradecanoyl-sn-glycerol 3-phosphate O-acyltransferase (n-C14:0), EC 2.3.1.51
   Myristoyl-ACP + 1-tetradecanoyl-sn-glycerol 3-phosphate => ACP + 1,2-ditetradecanoyl-sn-glycerol 3-phosphate  (cytosol)

95. Lysophospholipase L1 (2-acylglycerophosphotidate, n-C14:0) (periplasm), EC 3.1.1.5
   H2O + 1-tetradecanoyl-sn-glycerol 3-phosphate => H+ + Glycerol-3-phosphate + Myristic acid  (cytosol)

96. glycerol-3-phosphate acyltransferase (C16:0), EC 2.3.1.15
   Glycerol-3-phosphate + Palmitoyl-ACP => ACP + 1-hexadecanoyl-sn-glycerol 3-phosphate  (cytosol)

97. 1-hexadecanoyl-sn-glycerol 3-phosphate O-acyltransferase (n-C16:0), EC 2.3.1.51
   Palmitoyl-ACP + 1-hexadecanoyl-sn-glycerol 3-phosphate => ACP + 1,2-dihexadecanoyl-sn-glycerol 3-phosphate  (cytosol)

98. Lysophospholipase L1 (2-acylglycerophosphotidate, n-C16:0) (periplasm), EC 3.1.1.5
   H2O + 1-hexadecanoyl-sn-glycerol 3-phosphate => H+ + Glycerol-3-phosphate + Palmitate  (cytosol)

99. glycerol-3-phosphate acyltransferase (C16:1), EC 2.3.1.15
   Glycerol-3-phosphate + Hexadecenoyl-ACP => ACP + 1-hexadec-9-enoyl-sn-glycerol 3-phosphate  (cytosol)

100. 1-hexadec-7-enoyl-sn-glycerol 3-phosphate O-acyltransferase (n-C16:1), EC 2.3.1.51
   Hexadecenoyl-ACP + 1-hexadec-9-enoyl-sn-glycerol 3-phosphate => ACP + 1,2-dihexadec-9-enoyl-sn-glycerol 3-phosphate  (cytosol)

101. Lysophospholipase L1 (2-acylglycerophosphotidate, n-C16:1) (periplasm), EC 3.1.1.5
   H2O + 1-hexadec-9-enoyl-sn-glycerol 3-phosphate => H+ + Glycerol-3-phosphate + hexadecenoate  (cytosol)

102. glycerol-3-phosphate acyltransferase (C18:0), EC 2.3.1.15
   Glycerol-3-phosphate + Octadecanoyl-ACP => ACP + 1-octadecanoyl-sn-glycerol 3-phosphate  (cytosol)

103. 1-octadecanoyl-sn-glycerol 3-phosphate O-acyltransferase (n-C18:0), EC 2.3.1.51
   Octadecanoyl-ACP + 1-octadecanoyl-sn-glycerol 3-phosphate => ACP + 1,2-dioctadecanoyl-sn-glycerol 3-phosphate  (cytosol)

104. Lysophospholipase L1 (2-acylglycerophosphotidate, n-C18:0) (periplasm), EC 3.1.1.5
   H2O + 1-octadecanoyl-sn-glycerol 3-phosphate => H+ + Glycerol-3-phosphate + ocdca  (cytosol)

105. palmitoyl-glycerol-3-phosphate O-acyltransferase, EC 2.3.1.15
   Glycerol-3-phosphate + Palmitoyl-CoA => CoA + 1-hexadecanoyl-sn-glycerol 3-phosphate  (cytosol)

106. palmitoyl-1-acylglycerol-3-phosphate O-acyltransferase, EC 2.3.1.51
   Palmitoyl-CoA + 1-hexadecanoyl-sn-glycerol 3-phosphate => CoA + 1,2-dihexadecanoyl-sn-glycerol 3-phosphate  (cytosol)

107. myristoyl-glycerol-3-phosphate O-acyltransferase, EC 2.3.1.15
   Glycerol-3-phosphate + Myristoyl-CoA => CoA + 1-tetradecanoyl-sn-glycerol 3-phosphate  (cytosol)

108. myristoyl-1-acylglycerol-3-phosphate O-acyltransferase, EC 2.3.1.51
   Myristoyl-CoA + 1-tetradecanoyl-sn-glycerol 3-phosphate => CoA + 1,2-ditetradecanoyl-sn-glycerol 3-phosphate  (cytosol)

109. isoheptadecanoyl-glycerol-3-phosphate O-acyltransferase, EC 2.3.1.15
   Glycerol-3-phosphate + fa11coa => CoA + 1-isoheptadecanoyl-sn-glycerol 3-phosphate  (cytosol)

110. isoheptadecanoyl-1-acylglycerol-3-phosphate O-acyltransferase, EC 2.3.1.51
   fa11coa + 1-isoheptadecanoyl-sn-glycerol 3-phosphate => CoA + 1,2-diisoheptadecanoyl-sn-glycerol 3-phosphate  (cytosol)

111. anteisoheptadecanoyl-glycerol-3-phosphate O-acyltransferase, EC 2.3.1.15
   Glycerol-3-phosphate + fa12coa => CoA + 1-anteisoheptadecanoyl-sn-glycerol 3-phosphate  (cytosol)

112. anteisoheptadecanoyl-1-acylglycerol-3-phosphate O-acyltransferase, EC 2.3.1.51
   fa12coa + 1-anteisoheptadecanoyl-sn-glycerol 3-phosphate => CoA + 1,2-dianteisoheptadecanoyl-sn-glycerol 3-phosphate  (cytosol)

113. isotetradecanoyl-glycerol-3-phosphate O-acyltransferase, EC 2.3.1.15
   Glycerol-3-phosphate + fa1coa => CoA + 1-isotetradecanoyl-sn-glycerol 3-phosphate  (cytosol)

114. isotetradecanoyl-1-acylglycerol-3-phosphate O-acyltransferase, EC 2.3.1.51
   fa1coa + 1-isotetradecanoyl-sn-glycerol 3-phosphate => CoA + 1,2-diisotetradecanoyl-sn-glycerol 3-phosphate  (cytosol)

115. isopentadecanoyl-glycerol-3-phosphate O-acyltransferase, EC 2.3.1.15
   Glycerol-3-phosphate + fa3coa => CoA + 1-isopentadecanoyl-sn-glycerol 3-phosphate  (cytosol)

116. isopentadecanoyl-1-acylglycerol-3-phosphate O-acyltransferase, EC 2.3.1.51
   fa3coa + 1-isopentadecanoyl-sn-glycerol 3-phosphate => CoA + 1,2-diisopentadecanoyl-sn-glycerol 3-phosphate  (cytosol)

117. anteisopentadecanoyl-glycerol-3-phosphate O-acyltransferase, EC 2.3.1.15
   Glycerol-3-phosphate + fa4coa => CoA + 1-anteisopentadecanoyl-sn-glycerol 3-phosphate  (cytosol)

118. anteisopentadecanoyl-1-acylglycerol-3-phosphate O-acyltransferase, EC 2.3.1.51
   fa4coa + 1-anteisopentadecanoyl-sn-glycerol 3-phosphate => CoA + 1,2-dianteisopentadecanoyl-sn-glycerol 3-phosphate  (cytosol)

119. isohexadecanoyl-glycerol-3-phosphate O-acyltransferase, EC 2.3.1.15
   Glycerol-3-phosphate + fa6coa => CoA + 1-isohexadecanoyl-sn-glycerol 3-phosphate  (cytosol)

120. isohexadecanoyl-1-acylglycerol-3-phosphate O-acyltransferase, EC 2.3.1.51
   fa6coa + 1-isohexadecanoyl-sn-glycerol 3-phosphate => CoA + 1,2-diisohexadecanoyl-sn-glycerol 3-phosphate  (cytosol)

121. fatty-acid-CoA ligase (octadecanoate transport via vectoral Co-A coupling), EC 6.2.1.3
   ATP + CoA + H+ + ocdca => PPi + AMP + strcoa  (cytosol)

122. stearoyl-1-acylglycerol-3-phosphate O-acyltransferase, EC 2.3.1.51
   strcoa + 1-octadecanoyl-sn-glycerol 3-phosphate => CoA + 1,2-dioctadecanoyl-sn-glycerol 3-phosphate  (cytosol)

123. fatty-acid-CoA ligase (hexadecenoate transport via vectoral Co-A coupling), EC 6.2.1.3
   ATP + CoA + H+ + hexadecenoate => PPi + AMP + Hexadecenoyl-CoA  (cytosol)

124. fatty-acid-CoA ligase (octadecenoate transport via vectoral Co-A coupling), EC 6.2.1.3
   ATP + CoA + H+ + octadecenoate => PPi + AMP + Octadecenoyl-CoA  (cytosol)

125. Lysophospholipase L1 (2-acylglycerophosphotidate, n-C14:1) (periplasm), EC 3.1.1.5
   H2O + 1-tetradec-7-enoyl-sn-glycerol 3-phosphate => H+ + Glycerol-3-phosphate + tetradecenoate  (cytosol)

126. fatty-acid-CoA ligase (tetradecenoate transport via vectoral Co-A coupling), EC 6.2.1.3
   ATP + CoA + H+ + tetradecenoate => PPi + AMP + Tetradecenoyl-CoA  (cytosol)

127. 1-tetradecanoyl-sn-glycerol 3-phosphate O-acyltransferase (n-C12:0), EC 2.3.1.51
   Dodecanoyl-ACP + 1-dodecanoyl-sn-glycerol 3-phosphate => ACP + 1,2-didodecanoyl-sn-glycerol 3-phosphate  (cytosol)

128. Lysophospholipase L1 (2-acylglycerophosphotidate, n-C12:0) (periplasm), EC 3.1.1.5
   H2O + 1-dodecanoyl-sn-glycerol 3-phosphate => H+ + Glycerol-3-phosphate + ddca  (cytosol)

129. fatty-acid-CoA ligase (dodecanoate transport via vectoral Co-A coupling), EC 6.2.1.3
   ATP + CoA + H+ + ddca => PPi + AMP + Lauroyl-CoA  (cytosol)

130. 2-Methyl-3-oxopropanoate:NAD+ oxidoreductase (CoA-propanoylating), EC 1.2.1.27
   NAD + CoA + 3-Oxo-2-methylpropanoate => NADH + CO2 + Propionyl-CoA  (cytosol)

131. D-Galactose:NAD+ 1-oxidoreductase, EC 1.1.1.21
   NADH + Dulcose => NAD + 3 H+ + Galactose  (cytosol)

132. aldose-1-epimerase, EC 5.1.3.3
   beta D-Galactose <=> Galactose  (cytosol)

133. D-Galactose:NADP+ 1-oxidoreductase, EC 1.1.1.21
   NADPH + Dulcose => NADP + 3 H+ + Galactose  (cytosol)

134. sn-Glycero-3-phospho-1-inositol glycerophosphohydrolase, EC 3.1.4.44, 3.1.4.46
   H2O + sn-glycero-3-Phospho-1-inositol => Glycerol-3-phosphate + L-Inositol  (cytosol)

135. 5-Methyltetrahyfrofolate:(acceptor) oxidoreductase, EC 1.5.1.20, 1.7.99.5
   5-10-Methylenetetrahydrofolate + FADH2 <=> FAD + 5-Methyltetrahydrofolate  (cytosol)

136. S-(5-deoxy-D-ribos-5-yl)-L-homocysteine homocysteine-lyase, EC 4.4.1.21
   H2O + S-Ribosylhomocysteine => D-Ribose + Homocysteine  (cytosol)

137. N-D-ribosylpurine ribohydrolase, EC 3.2.2.1
   H2O + Nebularine <=> D-Ribose + Purine  (cytosol)

138. Purine nucleoside:orthophosphate ribosyltransferase, EC 2.4.2.1
   Phosphate + H+ + Nebularine <=> Purine + Ribose 1-phosphate  (cytosol)

139. citrate hydro-lyase, EC 4.2.1.3
   Citrate <=> Isocitrate  (cytosol)

140. Lactose 6-phosphate galactohydrolase, EC 3.2.1.23
   H2O + Lactose-6-phosphate => Phosphate + H+ + LACT  (cytosol)

141. Lactose galactohydrolase, EC 3.2.1.108, 3.2.1.23
   H2O + LACT => D-Glucose + Galactose  (cytosol)

142. butanoate:NAD+ delta2-oxidoreductase, EC 1.3.1.31
   NADH + H+ + 2-Butenoate => NAD + Butyrate  (cytosol)

143. Dihydrolipoamide:NAD+ oxidoreductase, EC 1.8.1.4
   NAD + Dihydrolipoamide <=> NADH + H+ + Lipoamide  (cytosol)

144. Isomaltose 6-alpha-D-glucanohydrolase, EC 3.2.1.10
   H2O + Brachiose => 2 D-Glucose  (cytosol)

145. N-Acyl-O-acetylneuraminate O-acetylesterase, EC 3.1.1.53
   H2O + N-Acetyl-O-acetylneuraminate => Acetate + H+ + Neu5Ac  (cytosol)

146. 3-Hydroxy-2-methylpropanoate:NAD+ oxidoreductase, EC 1.1.1.31, 1.1.1.35
   NADH + H+ + 3-Oxo-2-methylpropanoate => NAD + 3-Hydroxyisobutyrate  (cytosol)

147. succinyl-CoA:3-hydroxy-3-methylglutarate CoA-transferase, EC 2.8.3.13
   Succinyl-CoA + Meglutol <=> Succinate + HMG-CoA  (cytosol)

148. N-D-Ribosylpyrimidine ribohydrolase, EC 3.2.2.8
   H2O + N-D-Ribosylpyrimidine => H+ + D-Ribose + Pyrimidine  (cytosol)

149. Shikimate:NADP+ 5-oxidoreductase, EC 1.1.1.25
   NADPH + H+ + 5-Dehydroshikimate => NADP + Shikimate  (cytosol)

150. Allantoin amidohydrolase, EC 3.5.2.5
   H2O + Allantoin => H+ + Allantoate  (cytosol)

151. Lactaldehyde:NAD+ 1-oxidoreductase, EC 1.1.1.21
   NADH + H+ + 2-Oxopropanal => NAD + Lactaldehyde  (cytosol)

152. Propane-1,2-diol:NAD+ 1-oxidoreductase, EC 1.1.1.21
   NADPH + H+ + Lactaldehyde => NADP + 1,2-Propanediol  (cytosol)

153. 2-Acyl-sn-glycero-3-phosphocholine acylhydrolase, EC 3.1.1.5
   H2O + 3-Lysolecithin => Carboxylic acid + H+ + Glycerophosphocholine  (cytosol)

154. (R)-10-Hydroxystearate 10-hydro-lyase, EC 4.2.1.53
   H2O + Oleate => (R)-10-Hydroxystearate  (cytosol)

155. D-O-Phosphoserine phosphohydrolase, EC 3.1.3.3
   H2O + D-O-Phosphoserine => Phosphate + H+ + D-Serine  (cytosol)

156. dTDPglucose 4-epimerase, EC 5.1.3.2
   dTDPglucose <=> dTDP-galactose  (cytosol)

157. 2-Acetolactate methylmutase, EC 5.4.99.3, 1.1.1.86
   2-Oxo-3-hydroxyisovalerate => ALCTT  (cytosol)

158. Galactosylglycerol galactohydrolase, EC 3.2.1.23
   H2O + Galactosylglycerol => Glycerol + Galactose  (cytosol)

159. Digalactosylceramide galactohydrolase, EC 3.2.1.22
   H2O + Digalactosylceramide => Galactose + Cerebroside  (cytosol)

160. N-Acetylmuramoyl-Ala amidohydrolase, EC 3.5.1.28
   H2O + N-Acetylmuramoyl-Ala <=> L-Alanine + N-Acetyl-D-muramoate  (cytosol)

161. N-Acetylmuramoyl-Ala amidohydrolase, EC 3.5.1.28
   H2O + N-Acetylmuramoyl-Ala <=> L-Alanine + N-Acetylmuramate  (cytosol)

162. Trihexosylceramide N-acetylhexosaminohydrolase, EC 3.2.1.52
   H2O + Globoside => N-Acetyl-D-chondrosamine + Trihexosylceramide  (cytosol)

163. Androstan-3alpha,17beta-diol:NAD+ oxidoreductase, EC 1.1.1.53
   NADH + H+ + Androstanolone => NAD + Androstan-3alpha,17beta-diol  (cytosol)

164. 1-(1-Alkenyl)-sn-glycero-3-phosphocholine acylhydrolase, EC 3.1.1.5
   H2O + 1-Alkenylglycerophosphocholine => H+ + Glycerophosphocholine + Alkenate  (cytosol)

165. GDP-L-fucose:beta-D-galactosyl-N-acetyl-D-glucosaminyl-R, EC 2.4.1.65
   GDP-L-fucose + 1,3-beta-D-Galactosyl-N-acetyl-D-glucosaminyl-R <=> GDP + 1,3-beta-D-Galactosyl-(alpha-1,4-L-fucosyl)-N-acetyl-D-glucosaminyl- R  (cytosol)

166. ATP:L-methione S-adenosyltransferase, EC 2.5.1.6
   H2O + ATP + Selenomethionine <=> Phosphate + PPi + Se-Adenosylselenomethionine  (cytosol)

167. dTDP-6-deoxy-L-mannose:NADP+ 4-oxidoreductase, EC 1.1.1.133
   NADPH + H+ + GDP-4-oxo-L-rhamnose => NADP + GDP-L-rhamnose  (cytosol)

168. rxn03282, EC 1.1.1.1
   NAD + 5beta-Cholestane-3alpha,7alpha,26-triol <=> NADH + H+ + 3alpha,7alpha-Dihydroxy-5beta-cholestan-26-al  (cytosol)

169. Bilirubin beta-diglucuronide glucuronosohydrolase, EC 3.2.1.31
   2 H2O + 4 H+ + Bilirubin-bisglucuronoside => 2 Glucuronate + D-Urobilinogen  (cytosol)

170. Bilirubin beta-diglucuronide glucuronosohydrolase, EC 1.-.-.-, 3.2.1.31
   2 H2O + 6 H+ + Bilirubin-bisglucuronoside + Donor <=> 2 Glucuronate + D-Urobilinogen + Oxidized donor  (cytosol)

171. UDP-N-acetylglucosamine-N-acetylmuramyl-(pentapeptide)pyrophosphoryl-undecaprenol N-acetylglucosamine transferase, EC 2.4.1.227
   UDP-N-acetylglucosamine + N-acetylmuramoyl-L-alanyl-D-glutamyl-L-lysyl-D-alanyl-D-alanine-diphosphoundecaprenol <=> UDP + Undecaprenyl-diphospho-N-acetylmuramoyl-(N-acetylglucosamine)-L-alanyl-D-glutamyl-L-lysyl-D-alanyl-D-alanine  (cytosol)

172. Undecaprenyl-diphospho-N-acetylmuramoyl-(N-acetylglucosamine)-, EC 6.3.1.2
   ATP + NH3 + Undecaprenyl-diphospho-N-acetylmuramoyl-(N-acetylglucosamine)-L-alanyl-D-glutamyl-L-lysyl-D-alanyl-D-alanine => ADP + Phosphate + H+ + Undecaprenyl-diphospho-N-acetylmuramoyl-(N-acetylglucosamine)-L-alanyl-D-glutaminyl-L-lysyl-D-alanyl-D-alanine  (cytosol)

173. Undecaprenyl-diphospho-N-acetylmuramoyl-(N-acetylglucosamine)-, EC 6.3.1.2
   ATP + NH3 + Undecaprenyl-diphospho-N-acetylmuramoyl--N-acetylglucosamine-L-ala-D-glu-meso-2-6-diaminopimeloyl-D-ala-D-ala => ADP + Phosphate + H+ + Undecaprenyl-diphospho-N-acetylmuramoyl-(N-acetylglucosamine)-L-alanyl-D-glutaminyl-meso-2,6-diaminopimeloyl-D-alanyl-D-alanine  (cytosol)

174. Gal-beta1->3GalNAc-beta1->4Gal-beta1->4Glc-beta1->1'Cer, EC 3.2.1.23
   H2O + GA1 => Galactose + GA2  (cytosol)

175. beta-D-Galactosyl-1,4-beta-D-glucosylceramide, EC 3.2.1.52
   H2O + GA2 => N-Acetyl-D-chondrosamine + LacCer  (cytosol)

176. rxn03548, EC 1.1.1.1
   trans-3-Chloro-2-propene-1-ol => 2 H+ + 3-Chloroallyl aldehyde  (cytosol)

177. rxn03549, EC 1.1.1.1
   cis-3-Chloro-2-propene-1-ol => 2 H+ + 3-Chloroallyl aldehyde  (cytosol)

178. trans-hexaprenyltranstransferase, EC 2.5.1.30
   Isopentenyldiphosphate + all-trans-Hexaprenyl diphosphate => PPi + all-trans-Heptaprenyl diphosphate  (cytosol)

179. ATP:5-dehydro-2-deoxy-D-gluconate 6-phosphotransferase, EC 2.7.1.92
   ATP + DKH <=> ADP + DKHP  (cytosol)

180. L-iditol:NAD+ 2-oxidoreductase, EC 1.1.1.14
   NADH + H+ + L-Sorbose => NAD + L-Iditol  (cytosol)

181. di-trans,poly-cis-decaprenyl-diphosphate:isopentenyl-diphosphate, EC 2.5.1.31
   Isopentenyldiphosphate + all trans Decaprenyl diphosphate => PPi + Bactoprenyl diphosphate  (cytosol)

182. murein polymerizing transglycosylase 2 (three linked units)
   Undecaprenyl-diphospho-N-acetylmuramoyl--N-acetylglucosamine-L-ala-D-glu-meso-2-6-diaminopimeloyl-D-ala-D-ala + two linked disacharide pentapeptide murein units (uncrosslinked, middle of chain) <=> Bactoprenyl diphosphate + three linked disacharide pentapeptide murein units (uncrosslinked, middle of chain)  (cytosol)

183. murein crosslinking transpeptidase 1A:(A2pm->D-ala) (periplasm)
   three linked disacharide pentapeptide murein units (uncrosslinked, middle of chain) <=> 2 D-Alanine + three disacharide linked murein units (pentapeptide crosslinked tetrapeptide (A2pm->D-ala) tetrapeptide corsslinked tetrapeptide (A2pm->D-ala)) (middle of chain)  (cytosol)

184. murein D,D-carboxypeptidase (murein5px4p) (periplasm), EC 3.4.16.4
   H2O + two disacharide linked murein units, pentapeptide crosslinked tetrapeptide (A2pm->D-ala) (middle of chain) <=> D-Alanine + two disacharide linked murein units, tetrapeptide corsslinked tetrapeptide (A2pm->D-ala) (middle of chain)  (cytosol)

185. murein D,D-carboxypeptidase (murein5px4px4p) (periplasm), EC 3.4.16.4
   H2O + three disacharide linked murein units (pentapeptide crosslinked tetrapeptide (A2pm->D-ala) tetrapeptide corsslinked tetrapeptide (A2pm->D-ala)) (middle of chain) <=> D-Alanine + three disacharide linked murein units (tetrapeptide crosslinked tetrapeptide (A2pm->D-ala) & tetrapeptide corsslinked tetrapeptide (A2pm->D-ala)) (middle of chain)  (cytosol)

186. murein D,D-carboxypeptidase (murein5p5p) (periplasm), EC 3.4.16.4
   H2O + two linked disacharide pentapeptide murein units (uncrosslinked, middle of chain) <=> D-Alanine + two linked disacharide pentapeptide and tetrapeptide murein units (uncrosslinked, middle of chain)  (cytosol)

187. murein D,D-carboxypeptidase (murein5p4p) (periplasm), EC 3.4.16.4
   H2O + two linked disacharide pentapeptide and tetrapeptide murein units (uncrosslinked, middle of chain) <=> D-Alanine + two linked disacharide tetrapeptide murein units (uncrosslinked, middle of chain)  (cytosol)

188. murein D,D-carboxypeptidase (murein5p3p) (periplasm), EC 3.4.16.4
   H2O + two linked disacharide pentapeptide and tripeptide murein units (uncrosslinked, middle of chain) <=> D-Alanine + two linked disacharide tetrapeptide and tripeptide murein units (uncrosslinked, middle of chain)  (cytosol)

189. murein L,D-carboxypeptidase (murein4p4p) (periplasm), EC 3.4.17.13
   H2O + two linked disacharide tetrapeptide murein units (uncrosslinked, middle of chain) <=> D-Alanine + two linked disacharide tetrapeptide and tripeptide murein units (uncrosslinked, middle of chain)  (cytosol)

190. murein L,D-carboxypeptidase (murein4p3p) (periplasm), EC 3.4.17.13
   H2O + two linked disacharide tetrapeptide and tripeptide murein units (uncrosslinked, middle of chain) <=> D-Alanine + two linked disacharide tripeptide murein units (uncrosslinked, middle of chain)  (cytosol)

191. murein D,D-endopeptidase (murein5px4p) (periplasm)
   H2O + two disacharide linked murein units, pentapeptide crosslinked tetrapeptide (A2pm->D-ala) (middle of chain) <=> two linked disacharide pentapeptide and tetrapeptide murein units (uncrosslinked, middle of chain)  (cytosol)